EMBL GEMs Prevotella nigrescens ATCC 33563: TCA cycle
Organism: Prevotella nigrescens ATCC 33563
4 reactions and 2 genes.
The model file names no subsystems; reactions are grouped by the subsystem or pathway that their identifiers have in BiGG, VMH, KEGG or MetaCyc, so a group may be only a fragment of its pathway.

1. 2-oxoglutarate synthase (rev) (OOR3r), EC 1.2.7.3
   2-Oxoglutarate + CoA + H+ + Oxidized ferredoxin => CO2 + Succinyl-CoA + Reduced ferredoxin  (cytosol)

2. Pyruvate carboxylase (PC), EC 6.4.1.1
   ATP + Bicarbonate + Pyruvate => ADP + H+ + Oxaloacetate + Phosphate  (cytosol)
   Genes: J5A59_RS09890 [WP_004366216_1]

3. Pyruvate dehydrogenase (dihydrolipoamide dehydrogenase) reversible (PDHcr), EC 1.8.1.4
   NAD+ + Dihydrolipoamide => H+ + NADH + Lipoamide  (cytosol)
   Genes: WP_004366010.1

4. Oxoglutarate dehydrogenase (lipoamide) (AKGDa), EC 1.2.4.2
   2-Oxoglutarate + H+ + Lipoamide <=> CO2 + S Succinyldihydrolipoamide  (cytosol)

Genes: J5A59_RS09890, WP_004366010.1